One subsystem of AGORA2 Pseudomonas putida B6 2, a genome-scale metabolic model of Pseudomonas putida B6 2, version 2.01: 21 reactions and 9 genes.
Reactions are grouped by the subsystem they have in other AGORA2 strains.

1. oxidoreductase, EC 1.14.13.-
   2-Octaprenyl-3-methyl-6-methoxy-1,4-benzoquinone + Nicotinamide adenine dinucleotide phosphate - reduced + O2 → Water + Nicotinamide adenine dinucleotide phosphate + 2-Octaprenyl-3-methyl-5-hydroxy-6-methoxy-1,4-benzoquinone  (cytoplasm)
   Genes: 1081940.5.435_16.peg or 1081940.5.5231_16.peg
   MetaNetX MNXR60025

2. 3-demethylubiquinone-9 3-o-methyltransferase, EC 2.1.1.64
   S-Adenosyl-L-methionine + 2-Octaprenyl-3-methyl-5-hydroxy-6-methoxy-1,4-benzoquinone ⇌ S-Adenosyl-L-homocysteine + Ubiquinone-8  (cytoplasm)
   Genes: 1081940.5.4169_11.peg or 1081940.5.4169_11.peg or 1081940.5.606_10.peg
   MetaNetX MNXR85363

3. S-adenosylmethione:2-demthylmenaquinone methyltransferase (menaquinone 8)
   2-Demethylmenaquinone 8 + S-Adenosyl-L-methionine ⇌ S-Adenosyl-L-homocysteine + proton + Menaquinone 8  (cytoplasm)
   Genes: 1081940.5.5037.peg
   MetaNetX MNXR68360

4. Chorismate pyruvate lyase, EC 4.1.3.40
   chorismate → 4-hydroxybenzoate + Pyruvate  (cytoplasm)
   Genes: 1081940.5.5413_1.peg
   MetaNetX MNXR1161

5. Hydroxybenzoate octaprenyltransferase, EC 2.5.1.39
   4-hydroxybenzoate + all-trans-Octaprenyl diphosphate → 3-Octaprenyl-4-hydroxybenzoate + Diphosphate  (cytoplasm)
   Genes: 1081940.5.5414_4.peg
   MetaNetX MNXR55621

6. Octaprenyl-hydroxybenzoate decarboxylase, EC 4.1.1.-
   3-Octaprenyl-4-hydroxybenzoate + proton → 2-Octaprenylphenol + Carbon dioxide  (cytoplasm)
   Genes: 1081940.5.5248_6.peg
   MetaNetX MNXR3978

7. R04987, EC 1.14.13.-
   2-Octaprenylphenol + proton + Nicotinamide adenine dinucleotide phosphate - reduced + O2 → 2-Octaprenyl-6-hydroxyphenol + Water + Nicotinamide adenine dinucleotide phosphate  (cytoplasm)
   Genes: 1081940.5.5231_16.peg
   MetaNetX MNXR15867

8. 2-octaprenyl-6-hydroxyphenol methylase, EC 2.1.1.222, 2.1.1.64
   2-Octaprenyl-6-hydroxyphenol + S-Adenosyl-L-methionine → 2-Octaprenyl-6-methoxyphenol + S-Adenosyl-L-homocysteine + proton  (cytoplasm)
   Genes: 1081940.5.4169_11.peg or 1081940.5.4169_11.peg or 1081940.5.606_10.peg
   MetaNetX MNXR3953

9. 2-octaprenyl-6-methoxyphenol hydroxylase, EC 1.14.13.-
   2-Octaprenyl-6-methoxyphenol + O2 → 2-Octaprenyl-6-methoxy-1,4-benzoquinone + Water  (cytoplasm)
   Genes: 1081940.5.5233.peg
   MetaNetX MNXR80794

10. 2-octaprenyl-6-methoxyphenol hydroxylase (anaerobic), EC 1.14.13.-
   2-Octaprenyl-6-methoxyphenol + 2 ATP + 3 Water + Nicotinamide adenine dinucleotide → 2-Octaprenyl-6-methoxy-1,4-benzoquinol + 2 ADP + 3 proton + Nicotinamide adenine dinucleotide - reduced + 2 hydrogenphosphate  (cytoplasm)

11. 2-Octaprenyl-6-methoxy-benzoquinol methylase, EC 2.1.1.201
   2-Octaprenyl-6-methoxy-1,4-benzoquinol + S-Adenosyl-L-methionine → 2-Octaprenyl-3-methyl-6-methoxy- 1,4-benzoquinol + S-Adenosyl-L-homocysteine + proton  (cytoplasm)
   MetaNetX MNXR69584

12. 2-Octaprenyl-3-methyl-6-methoxy-1,4-benzoquinol hydroxylase (anaerobic), EC 1.14.13.-
   2-Octaprenyl-3-methyl-6-methoxy- 1,4-benzoquinol + 2 ATP + 3 Water + Nicotinamide adenine dinucleotide → 2-Octaprenyl-3-methyl-5-hydroxy-6-methoxy-1,4-benzoquinol + 2 ADP + 3 proton + Nicotinamide adenine dinucleotide - reduced + 2 hydrogenphosphate  (cytoplasm)
   MetaNetX MNXR69587

13. 3-Dimethylubiquinonol 3-methyltransferase, EC 2.1.1.64
   2-Octaprenyl-3-methyl-5-hydroxy-6-methoxy-1,4-benzoquinol + S-Adenosyl-L-methionine → S-Adenosyl-L-homocysteine + proton + Ubiquinol-8  (cytoplasm)
   MetaNetX MNXR1632

14. 2-Octaprenylphenol hydroxylase (anaerobic)
   2-Octaprenylphenol + 2 ATP + 3 Water + Nicotinamide adenine dinucleotide → 2-Octaprenyl-6-hydroxyphenol + 2 ADP + 3 proton + Nicotinamide adenine dinucleotide - reduced + 2 hydrogenphosphate  (cytoplasm)
   MetaNetX MNXR3981

15. 2 succinyl 6 hydroxy 2 4 cyclohexadiene 1 carboxylate synthase, EC 4.2.99.20, 2.2.1.9
   2-Oxoglutarate + proton + Isochorismate ⇌ 2-Succinyl-6-hydroxy-2,4-cyclohexadiene-1-carboxylate + Carbon dioxide + Pyruvate  (cytoplasm)
   MetaNetX MNXR27537

16. O-succinylbenzoate-CoA synthase, EC 4.2.1.-
   2-Succinyl-6-hydroxy-2,4-cyclohexadiene-1-carboxylate → Water + o-Succinylbenzoate  (cytoplasm)
   MetaNetX MNXR4945

17. o-succinylbenzoate-CoA ligase, EC 6.2.1.26
   ATP + Coenzyme A + o-Succinylbenzoate → AMP + Diphosphate + O-Succinylbenzoyl-CoA  (cytoplasm)
   MetaNetX MNXR4944

18. naphthoate synthase, EC 4.1.3.36
   O-Succinylbenzoyl-CoA → Coenzyme A + 1,4-Dihydroxy-2-naphthoate  (cytoplasm)
   MetaNetX MNXR3857

19. 1,4-dihydroxy-2-naphthoate octaprenyltransferase, EC 2.5.1.74
   1,4-Dihydroxy-2-naphthoate + proton + all-trans-Octaprenyl diphosphate → 2-Demethylmenaquinol 8 + Carbon dioxide + Diphosphate  (cytoplasm)
   MetaNetX MNXR55224

20. S-adenosylmethione:2-demthylmenaquinole methyltransferase (menaquinone 8), EC 2.1.1.163
   2-Demethylmenaquinol 8 + S-Adenosyl-L-methionine → S-Adenosyl-L-homocysteine + proton + Menaquinol 8  (cytoplasm)
   MetaNetX MNXR710

21. isochorismate synthase, EC 5.4.99.6
   chorismate ⇌ Isochorismate  (cytoplasm)
   MetaNetX MNXR3070

Genes: 1081940.5.435_16.peg, 1081940.5.5231_16.peg, 1081940.5.5233.peg, 1081940.5.5037.peg, 1081940.5.5413_1.peg, 1081940.5.4169_11.peg, 1081940.5.606_10.peg, 1081940.5.5414_4.peg, 1081940.5.5248_6.peg

Subsystem: Ubiquinone and other terpenoid-quinone biosynthesis